CL_bin_12_pep (JianfengLiu1/Biohydrogen_GEMs_iMeta): Nucleotide Metabolism
Organism: an organism or community that the file does not name
33 reactions and 15 genes.
The model file names no subsystems; reactions are grouped by the subsystem or pathway that their identifiers have in BiGG, VMH, KEGG or MetaCyc, so a group may be only a fragment of its pathway.

1. Adenylate kinase (Inorganic triphosphate) (ADK2), EC 2.7.4.3
   AMP + Inorganic triphosphate ⇌ ADP + Diphosphate  (cytosol)
   Genes: CL_bin_12_GM001516
   MetaNetX MNXR95451

2. Adenylate kinase (Inorganic triphosphate) (ADK2_1)
   AMP + Inorganic triphosphate ⇌ ADP + Diphosphate  (cytosol)
   Genes: CL_bin_12_GM001516

3. ADPribose diphosphatase (ADPRDP_1)
   ADPribose + H2O → AMP + Alpha-D-Ribose 5-phosphate + 2 H+  (cytosol)
   Genes: CL_bin_12_GM001352

4. NCAIR synthetase and NCAIR mutase (AIRC4)
   5-amino-1-(5-phospho-D-ribosyl)imidazole + ATP + Bicarbonate → 5-amino-1-(5-phospho-D-ribosyl)imidazole-4-carboxylate + ADP + H+ + Phosphate  (cytosol)
   Genes: CL_bin_12_GM001502

5. Carbamate kinase (CBMKr2)
   ATP + CO2 + Ammonium → ADP + Carbamoyl phosphate + 2 H+  (cytosol)
   Genes: CL_bin_12_GM000511

6. Aspartate carbamoyltransferase (ASPCT_2)
   L-Aspartate + Carbamoyl phosphate → N-Carbamoyl-L-aspartate + H+ + Phosphate  (cytosol)
   Genes: CL_bin_12_GM000562

7. DTTP cytidine 5'-phosphotransferase (CDDTPP)
   Cytidine + DTTP ⇌ CMP + DTDP + H+  (cytosol)
   Genes: CL_bin_12_GM001421

8. NAD kinase dTTP (NADKd)
   DTTP + NAD+ ⇌ DTDP + NADP+ + H+  (cytosol)
   Genes: CL_bin_12_GM001375

9. CMP deaminase (CMPDAi), EC 3.5.4.12
   CMP + H2O + H+ → Ammonium + UMP  (cytosol)
   Genes: CL_bin_12_GM001316
   MetaNetX MNXR96803

10. CTP synthase  NH3 (CTPS1), EC 6.3.4.2
   ATP + Ammonium + UTP → ADP + CTP + 2 H+ + Phosphate  (cytosol)
   Genes: CL_bin_12_GM001141
   Rhea 16597, 16598; KEGG R00571; MetaNetX MNXR96944

11. Cytidine kinase (ATP) (CYTDK1_1)
   ATP + Cytidine → ADP + CMP + H+  (cytosol)
   Genes: CL_bin_12_GM001421

12. Cytidine kinase (GTP) (CYTDK2_1)
   Cytidine + GTP → CMP + GDP + H+  (cytosol)
   Genes: CL_bin_12_GM001421

13. Cytidylate kinase (dCMP,dGTP) (CYTK11_1)
   Cytidine + DGTP ⇌ CMP + DGDP + H+  (cytosol)
   Genes: CL_bin_12_GM001421

14. DATP cytidine 5'-phosphotransferase (DACTPP)
   Cytidine + DATP → CMP + DADP + H+  (cytosol)
   Genes: CL_bin_12_GM001421

15. DATP uridine 5'-phosphotransferase (DAUPP)
   DATP + Uridine → DADP + UMP + H+  (cytosol)
   Genes: CL_bin_12_GM001421

16. DCTP cytidine 5'-phosphotransferase (DCPP)
   Cytidine + DCTP → CMP + DCDP + H+  (cytosol)
   Genes: CL_bin_12_GM001421

17. DGTP uridine 5'-phosphotransferase (DGUPP)
   DGTP + Uridine → DGDP + UMP + H+  (cytosol)
   Genes: CL_bin_12_GM001421

18. Dihydoorotic acid dehydrogenase NAD (DHORD6)
   (S)-Dihydroorotate + NAD+ → H+ + NADH + Orotate  (cytosol)
   Genes: CL_bin_12_GM000560

19. Deoxyribokinase (DRBK_1)
   ATP + Deoxyribose → 2-Deoxy-D-ribose 5-phosphate + ADP + H+  (cytosol)
   Genes: CL_bin_12_GM001281

20. DTTP uridine 5'-phosphotransferase (DTUPP)
   DTTP + Uridine → DTDP + UMP + H+  (cytosol)
   Genes: CL_bin_12_GM001421

21. DUTP cytidine 5'-phosphotransferase (DUCYTP)
   Cytidine + DUTP → CMP + DUDP + H+  (cytosol)
   Genes: CL_bin_12_GM001421

22. Deoxyuridine phosphorylase (DURIPP_1)
   Deoxyuridine + Phosphate ⇌ 2-Deoxy-D-ribose 1-phosphate + Uracil  (cytosol)
   Genes: CL_bin_12_GM000574

23. DUTP uridine 5'-phosphotransferase (DUUPP)
   DUTP + Uridine → DUDP + UMP + H+  (cytosol)
   Genes: CL_bin_12_GM001421

24. Glutamyl-tRNA synthetase (GLUTRS_3)
   ATP + L-Glutamate + TRNA (Glu) → AMP + L-Glutamyl-tRNA(Glu) + Diphosphate  (cytosol)
   Genes: CL_bin_12_GM001408

25. 5-Methylcytosine aminohydrolase (MCSNAH), EC 3.5.4.1
   5-Methylcytosine + H2O + H+ → Ammonium + Thymine  (cytosol)
   Genes: CL_bin_12_GM000479 or CL_bin_12_GM001161
   Rhea 30759, 30760; KEGG R01411; MetaNetX MNXR101425

26. Pyrimidine-nucleoside phosphorylase (cytosine) (PYNP1_1)
   Cytidine + Phosphate ⇌ Cytosine + Alpha-D-Ribose 1-phosphate  (cytosol)
   Genes: CL_bin_12_GM000574

27. Pyrimidine-nucleoside phosphorylase (uracil) (PYNP2r_1)
   Phosphate + Uridine → Alpha-D-Ribose 1-phosphate + Uracil  (cytosol)
   Genes: CL_bin_12_GM000574

28. UTP cytidine 5'-phosphotransferase (UCPP)
   Cytidine + UTP → CMP + UDP + H+  (cytosol)
   Genes: CL_bin_12_GM001421

29. DCTP uridine 5'-phosphotransferase (UDCTPP)
   DCTP + Uridine → DCDP + UMP + H+  (cytosol)
   Genes: CL_bin_12_GM001421

30. UTP uridine 5'-phosphotransferase (UDUPP)
   Uridine + UTP → UDP + UMP + H+  (cytosol)
   Genes: CL_bin_12_GM001421

31. Uridine kinase (ATP:Uridine) (URIK1_1)
   ATP + Uridine → ADP + UMP + H+  (cytosol)
   Genes: CL_bin_12_GM001421

32. Uridine kinase (GTP:Uridine) (URIK2_1)
   GTP + Uridine → GDP + UMP + H+  (cytosol)
   Genes: CL_bin_12_GM001421

33. Uridine kinase (ITP:Uridine) (URIK3_1)
   ITP + Uridine → IDP + UMP + H+  (cytosol)
   Genes: CL_bin_12_GM001421

Genes: CL_bin_12_GM001516, CL_bin_12_GM001352, CL_bin_12_GM001502, CL_bin_12_GM000562, CL_bin_12_GM000511, CL_bin_12_GM001421, CL_bin_12_GM001316, CL_bin_12_GM001141, CL_bin_12_GM000560, CL_bin_12_GM001281, CL_bin_12_GM000574, CL_bin_12_GM001408, CL_bin_12_GM000479, CL_bin_12_GM001161, CL_bin_12_GM001375